KBase model GCF_000008025.1: Ubiquinone and other terpenoid-quinone biosynthesis
Organism: Wolbachia endosymbiont of Drosophila melanogaster
13 reactions and 6 genes.
The model file names no subsystems; reactions are grouped by the subsystem or pathway that their identifiers have in BiGG, VMH, KEGG or MetaCyc, so a group may be only a fragment of its pathway.

reaction | equation | compartment | EC | gene rule | PMID
rxn05034_c0: solanesyl-diphosphate:4-hydroxybenzoate nonaprenyltransferase | 4-Hydroxybenzoate + Solanesyl diphosphate <-> PPi + H+ + Nonaprenyl-4-hydroxybenzoate | cytosol | 2.5.1.39 | WD_RS05955 | -
rxn00527_c0: L-Tyrosine:2-oxoglutarate aminotransferase | 2-Oxoglutarate + L-Tyrosine <-> L-Glutamate + p-hydroxyphenylpyruvate | cytosol | 2.6.1.1, 2.6.1.5, 2.6.1.57 | WD_RS04675 | -
rxn03893_c0: all-trans-octaprenyl-diphosphate:4-hydroxybenzoate 3-octaprenyltransferase | 4-Hydroxybenzoate + Farnesylfarnesylgeraniol -> PPi + H+ + 3-Octaprenyl-4-hydroxybenzoate | cytosol | 2.5.1.-, 2.5.1.39 | WD_RS05955 | -
rxn03393_c0: 3-octaprenyl-4-hydroxybenzoate carboxy-lyase | H+ + 3-Octaprenyl-4-hydroxybenzoate -> CO2 + 2-Octaprenylphenol | cytosol | 4.1.1.- | WD_RS05950 or WD_RS02480 | -
rxn03394_c0: rxn03394 | NADPH + O2 + H+ + 2-Octaprenylphenol -> H2O + NADP + 2-Octaprenyl-6-hydroxyphenol | cytosol | 1.14.13.- | WD_RS04235 | -
rxn03395_c0: S-adenosyl-L-methionine:3-(all-trans-octaprenyl)benzene-1,2-diol 2-O-methyltransferase | S-Adenosyl-L-methionine + 2-Octaprenyl-6-hydroxyphenol -> S-Adenosyl-homocysteine + H+ + 2-Octaprenyl-6-methoxyphenol | cytosol | 2.1.1.222 | - | -
rxn01258_c0: Chorismate hydroxymutase | Chorismate -> Isochorismate | cytosol | 5.4.4.2, 5.4.99.6 | - | -
rxn02832_c0: (1R,6R)-6-hydroxy-2-succinylcyclohexa-2,4-diene-1-carboxylate hydrolyase (2-succinylbenzoate-forming) | SHCHC -> H2O + Succinylbenzoate | cytosol | 4.2.1.113 | - | -
rxn02831_c0: O-Succinylbenzoate:CoA ligase (AMP-forming) | ATP + CoA + Succinylbenzoate -> PPi + AMP + H+ + Succinylbenzoyl-CoA | cytosol | 6.2.1.26 | - | -
rxn02898_c0: O-Succinylbenzoyl-CoA 1,4-dihydroxy-2-naphthoate-lyase | Succinylbenzoyl-CoA -> CoA + 1-4-Dihydroxy-2-naphthoate | cytosol | 4.1.3.36 | - | -
rxn03397_c0 | S-Adenosyl-L-methionine + 2-Octaprenyl-6-methoxy-1,4-benzoquinone -> S-Adenosyl-homocysteine + H+ + 2-Octaprenyl-3-methyl-6-methoxy-1,4-benzoquinone | cytosol | 2.1.1.201 | - | -
rxn04139_c0: 2-Octaprenyl-3-methyl-6-methoxy-1,4-benzoquinone ,NADPH2:oxygen oxidoreductase | NADPH + O2 + H+ + 2-Octaprenyl-3-methyl-6-methoxy-1,4-benzoquinone -> H2O + NADP + 2-Octaprenyl-3-methyl-5-hydroxy-6-methoxy-1,4-benzoquinone | cytosol | 1.14.13.- | WD_RS04980 | -
rxn11946_c0: 3-demethylubiquinone-9 3-o-methyltransferase | S-Adenosyl-L-methionine + 2-Octaprenyl-3-methyl-5-hydroxy-6-methoxy-1,4-benzoquinone -> S-Adenosyl-homocysteine + H+ + Ubiquinone-8 | cytosol | 2.1.1.64 | - | -

Genes: WD_RS05955, WD_RS04675, WD_RS04980, WD_RS05950, WD_RS02480, WD_RS04235